Glutathione metabolism - Helicobacter pylori India7
KEGG pathway hpn00480
Organism: Helicobacter pylori India7 (Prokaryotes > Bacteria > Campylobacterota > Helicobacter)
Genes are placed on KEGG's reference pathway by orthology. The organism may not use every step.
Class: Metabolism > Metabolism of other amino acids

## Reactions
  Glutathione => Cys-Gly + L-Glutamate. Glutathione + H2O <=> Cys-Gly + L-Glutamate (R00494, EC 3.4.19.13). Catalysed by gamma-glutamyltranspeptidase / glutathione hydrolase: Gamma-glutamyltranspeptidase (HPIN_05545).
  Cys-Gly => Glycine + L-Cysteine. Cys-Gly + H2O <=> L-Cysteine + Glycine (R00899, EC 3.4.11.1). Catalysed by leucyl aminopeptidase: HPIN_04025.
  Glutathione + L-Amino acid => (5-L-Glutamyl)-L-amino acid + Cys-Gly. Glutathione + L-Amino acid <=> Cys-Gly + (5-L-Glutamyl)-L-amino acid (R01262, EC 2.3.2.2). Catalysed by gamma-glutamyltranspeptidase / glutathione hydrolase: Gamma-glutamyltranspeptidase.
  R-S-Glutathione => R-S-Cysteinylglycine + L-Glutamate. R-S-Glutathione + H2O <=> R-S-Cysteinylglycine + L-Glutamate (R03916, EC 2.3.2.2). Catalysed by gamma-glutamyltranspeptidase / glutathione hydrolase: Gamma-glutamyltranspeptidase.
  R-S-Cysteinylglycine => S-Substituted L-cysteine + Glycine. R-S-Cysteinylglycine + H2O <=> S-Substituted L-cysteine + Glycine (R04951, EC 3.4.11.1). Catalysed by leucyl aminopeptidase: HPIN_04025.
  NADP+ => NADPH. Isocitrate + NADP+ <=> 2-Oxoglutarate + CO2 + NADPH + H+ (R00267, EC 1.1.1.42). Catalysed by isocitrate dehydrogenase: HPIN_00120.
  NADP+ => NADPH. beta-D-Glucose 6-phosphate + NADP+ <=> D-Glucono-1,5-lactone 6-phosphate + NADPH + H+ (R02736, EC 1.1.1.363, 1.1.1.49). Catalysed by glucose-6-phosphate 1-dehydrogenase: HPIN_05430.
  Putrescine => Spermidine. S-Adenosylmethioninamine + Putrescine <=> 5'-Methylthioadenosine + Spermidine (R01920, EC 2.5.1.16). Catalysed by spermidine synthase: speE (HPIN_02435).
  Cadaverine => Aminopropylcadaverine. S-Adenosylmethioninamine + Cadaverine <=> 5'-Methylthioadenosine + Aminopropylcadaverine (R08359, EC 2.5.1.16). Catalysed by spermidine synthase: speE.

## Compounds on the reference map, across all species
NADPH; NADP+; Acetyl-CoA; L-Glutamate; Glycine; Glutathione; Ascorbate; L-Ornithine; L-Cysteine; Glutathione disulfide; Putrescine; L-Amino acid; Spermidine; gamma-L-Glutamyl-L-cysteine; Spermine; RX; Cys-Gly; Cadaverine; 5-Oxoproline; Trypanothione; R-S-Glutathione; Trypanothione disulfide; Bis-gamma-glutamylcystine; (5-L-Glutamyl)-L-amino acid; Dehydroascorbate; S-Substituted L-cysteine; S-Substituted N-acetyl-L-cysteine; R-S-Cysteinylglycine; Glutathionylspermidine; Glutathionylspermine; Bis(glutathionyl)spermine; Bis(glutathionyl)spermine disulfide; Aminopropylcadaverine; Glutathionylaminopropylcadaverine; Homotrypanothione; Homotrypanothione disulfide; Tryparedoxin; Tryparedoxin disulfide

## Related pathways
  Arginine biosynthesis; Alanine, aspartate and glutamate metabolism; Cysteine and methionine metabolism; Taurine and hypotaurine metabolism; Cyanoamino acid metabolism
